Model Exported from COBRA Toolbox (emilpaulitz/PCM): Glycolysis / Gluconeogenesis
Organism: Arabidopsis thaliana
14 reactions and 46 genes.

reaction | equation | compartment | EC | gene rule | PMID
R00658: 2-phospho-D-glycerate hydro-lyase (phosphoenolpyruvate-forming) | 2-Phosphoglycerate ⇌ H2O, water + Phosphoenolpyruvate | chloroplast | 4.2.1.11 | H0E87_021406 or H0E87_021420 or lcl_JACEGQ020000012.1_prot_KAH8491790.1_974 or lcl_JACEGQ020000012.1_prot_KAH8491809.1_993 | -
R00710: acetaldehyde:NAD+ oxidoreductase | H2O, water + Nicotinamide adenine dinucleotide + Acetaldehyde → Nicotinamide adenine dinucleotide - reduced + Acetate + 2 H+, proton | chloroplast | 1.2.1.3, 1.2.1.5 | ALDH3I1 | -
R00235: Acetate:CoA ligase (AMP-forming) | Adenosine 5-triphosphate + Coenzyme A + Acetate → Diphosphate, Pyrophosphate + Adenosine 5-monophosphate + [FA0705] CoA 2:0 [Acetyl coenzyme A] | chloroplast | 6.2.1.1 | lcl_JACEGQ020000014.1_prot_KAH8489323.1_1542 or lcl_JACEGQ020000014.1_prot_KAH8489324.1_1543 or lcl_JACEGQ020000014.1_prot_KAH8489325.1_1544 | -
R00006: pyruvate:pyruvate acetaldehydetransferase (decarboxylating); | 2 Pyruvate + H+, proton → CO2, carbon dioxide + 2-Acetolactate | chloroplast | 2.2.1.6 | H0E87_022190 or H0E87_025633 or lcl_JACEGQ020000012.1_prot_KAH8492851.1_518 or lcl_JACEGQ020000015.1_prot_KAH8486707.1_517 | -
R00756: ATP:D-fructose-6-phosphate 1-phosphotransferase | Adenosine 5-triphosphate + H+, proton + D-Fructose 6-phosphate → Adenosine 5-diphosphate + Fructose 1,6-bisphosphate | chloroplast | 2.7.1.11 | H0E87_014868 or lcl_JACEGQ020000007.1_prot_KAH8503776.1_1596 | -
PyrK_h: Pyr kinase | Adenosine 5-diphosphate + Phosphoenolpyruvate + H+, proton → Adenosine 5-triphosphate + Pyruvate | chloroplast | 2.7.1.40 | (PKp3 and PKP-ALPHA) or (PKP-ALPHA and lcl_JACEGQ020000012.1_prot_KAH8492048.1_1232) | -
R00206: ATP:pyruvate,phosphate phosphotransferase | Adenosine 5-triphosphate + Orthophosphate + Pyruvate → Diphosphate, Pyrophosphate + Adenosine 5-monophosphate + Phosphoenolpyruvate + H+, proton | chloroplast | 2.7.9.1 | lcl_JACEGQ020000010.1_prot_KAH8495143.1_235 or lcl_JACEGQ020000010.1_prot_KAH8495144.1_236 or lcl_JACEGQ020000010.1_prot_KAH8495145.1_237 | -
R00959: alpha-D-Glucose 1-phosphate 1,6-phosphomutase | 2 H+, proton + Glucose 1-phosphate ⇌ alpha-D-Glucose 6-phosphate | chloroplast | 5.4.2.2 | H0E87_021883 or H0E87_025406 or lcl_JACEGQ020000012.1_prot_KAH8492490.1_157 or lcl_JACEGQ020000015.1_prot_KAH8486384.1_194 | -
R00199: ATP:pyruvate,water phosphotransferase | H2O, water + Adenosine 5-triphosphate + Pyruvate → Orthophosphate + Adenosine 5-monophosphate + Phosphoenolpyruvate + 2 H+, proton | chloroplast | 2.7.9.2 | GRMZM2G412611_T01.CDS | -
R00711: acetaldehyde:NADP+ oxidoreductase | H2O, water + Nicotinamide adenine dinucleotide phosphate + Acetaldehyde → Nicotinamide adenine dinucleotide phosphate - reduced + Acetate + 2 H+, proton | chloroplast | 1.2.1.4, 1.2.1.5 | - | -
R01058: D-glyceraldehyde 3-phosphate:NADP+ oxidoreductase | H2O, water + Nicotinamide adenine dinucleotide phosphate + Glyceraldehyde 3-phosphate → Nicotinamide adenine dinucleotide phosphate - reduced + 2 H+, proton + 3-Phosphoglycerate | chloroplast | 1.2.1.9, 1.2.1.90 | - | -
R01015: D-glyceraldehyde-3-phosphate aldose-ketose-isomerase | Glyceraldehyde 3-phosphate ⇌ Dihydroxyacetone phosphate | chloroplast | 5.3.1.1 | H0E87_008227 or H0E87_017192 | -
R01602: D-glucose 1-epimerase | alpha-D-Glucose ⇌ beta-D-Glucose | chloroplast | 5.1.3.3 | GRMZM2G047592_T01.CDS or GRMZM2G047592_T02.CDS or GRMZM2G047592_T03.CDS or GRMZM2G041356_T02.CDS or GRMZM5G898915_T05.CDS or GRMZM2G100452_T01.CDS or GRMZM2G125233_T02.CDS or GRMZM2G092621_T01.CDS or GRMZM2G041356_T01.CDS or GRMZM2G125233_T01.CDS or GRMZM5G898915_T01.CDS or GRMZM2G315401_T02.CDS or GRMZM5G898915_T02.CDS or GRMZM2G315401_T01.CDS or GRMZM2G056629_T01.CDS or GRMZM5G898915_T04.CDS or GRMZM2G056629_T02.CDS or GRMZM2G056629_T03.CDS or GRMZM5G898915_T03.CDS | -
R00755: rxn00544 | ThPP, Thiamine pyrophosphate + Acetaldehyde → 2-(alpha-Hydroxyethyl)thiamine diphosphate | chloroplast | 4.1.1.1 | unknown gene | -